One subsystem of Cylindrospermopsis_SEED_model (TZhang-ui/cyanobacteria-thermal-boundaries), a genome-scale metabolic model of an organism or community that the file does not name: 17 reactions and 19 genes.
The model file names no subsystems; reactions are grouped by the subsystem or pathway that their identifiers have in BiGG, VMH, KEGG or MetaCyc, so a group may be only a fragment of its pathway.

1. Succinate-semialdehyde:NADP+ oxidoreductase, EC 1.2.1.16, 1.2.1.79
   H2O + NADP + 4-Oxobutanoate => NADPH + Succinate + 2 H+  (cytosol_0)
   Genes: HGD76_12820

2. L-Aspartic acid:oxygen oxidoreductase (deaminating), EC 1.4.3.16, 1.4.3.2
   H2O + O2 + L-Aspartate => NH3 + H2O2 + Oxaloacetate  (cytosol_0)
   Genes: HGD76_16130

3. L-Aspartate:2-oxoglutarate aminotransferase, EC 2.6.1.1
   2-Oxoglutarate + L-Aspartate <=> L-Glutamate + Oxaloacetate  (cytosol_0)
   Genes: HGD76_06070 or HGD76_12800 or HGD76_14665

4. S 1 pyrroline 5 carboxylate NAD plus oxidoreductase, EC 1.5.1.12
   2 H2O + NAD + 1-Pyrroline-5-carboxylate <=> NADH + L-Glutamate + H+  (cytosol_0)
   Genes: HGD76_22625

5. L-Glutamate:NAD+ oxidoreductase (deaminating), EC 1.4.1.2, 1.4.1.3, 1.4.1.4
   H2O + NAD + L-Glutamate <=> NADH + NH3 + 2-Oxoglutarate + H+  (cytosol_0)
   Genes: HGD76_20355

6. L-Glutamate:NADP+ oxidoreductase (deaminating), EC 1.4.1.3, 1.4.1.4
   H2O + NADP + L-Glutamate <=> NADPH + NH3 + 2-Oxoglutarate + H+  (cytosol_0)
   Genes: HGD76_20355

7. L-Glutamate:ammonia ligase (ADP-forming), EC 6.3.1.2
   ATP + NH3 + L-Glutamate => ADP + Phosphate + L-Glutamine + H+  (cytosol_0)
   Genes: HGD76_19250

8. L-aspartate:L-glutamine amido-ligase (AMP-forming), EC 6.3.5.4
   H2O + ATP + L-Aspartate + L-Glutamine => PPi + AMP + L-Glutamate + 2 H+ + L-Asparagine  (cytosol_0)
   Genes: HGD76_08625

9. L glutamate 1 carboxy lyase 4 aminobutanoate forming, EC 4.1.1.15
   L-Glutamate + H+ => CO2 + GABA  (cytosol_0)
   Genes: HGD76_16665

10. L-Glutamine amidohydrolase, EC 3.5.1.2, 3.5.1.38, 6.3.5.4
   H2O + L-Glutamine => NH3 + L-Glutamate  (cytosol_0)
   Genes: HGD76_17595 or HGD76_18905

11. L glutamine D fructose 6 phosphate isomerase deaminating, EC 2.6.1.16
   L-Glutamine + D-fructose-6-phosphate => D-Glucosamine phosphate + L-Glutamate  (cytosol_0)
   Genes: unknown gene

12. L-Alanine:glyoxylate aminotransferase, EC 2.6.1.44
   L-Alanine + Glyoxalate <=> Pyruvate + Glycine  (cytosol_0)
   Genes: HGD76_19005 and HGD76_19005

13. L-Alanine:NAD+ oxidoreductase (deaminating), EC 1.4.1.1
   H2O + NAD + L-Alanine <=> NADH + NH3 + Pyruvate + H+  (cytosol_0)
   Genes: HGD76_14490

14. Succinate-semialdehyde:NAD+ oxidoreductase, EC 1.2.1.16, 1.2.1.24
   H2O + NAD + 4-Oxobutanoate => NADH + Succinate + 2 H+  (cytosol_0)
   Genes: HGD76_12820

15. Carbon dioxide ammonia ligase ADP forming carbamate phosphorylating, EC 6.3.4.16, 6.3.4.16-
   H2O + 2 ATP + CO2 + NH3 <=> 2 ADP + Phosphate + 3 H+ + Carbamoylphosphate  (cytosol_0)
   Genes: HGD76_09105

16. L-Citrulline:L-aspartate ligase (AMP-forming), EC 6.3.4.5
   ATP + L-Aspartate + Citrulline <=> PPi + AMP + 2 H+ + L-Argininosuccinate  (cytosol_0)
   Genes: HGD76_20210

17. 2 Nomega L argininosuccinate arginine lyase fumarate forming, EC 4.3.2.1
   L-Argininosuccinate <=> L-Arginine + Fumarate  (cytosol_0)
   Genes: HGD76_13545 or HGD76_12715 or HGD76_11315

Subsystem: Alanine, aspartate and glutamate metabolism